N-glycan metabolism in Homo sapiens
Subsystem of matlab (sysbiolux/ISB705MetabolicNetworkModeling), a genome-scale metabolic model of Homo sapiens. It holds 6 reactions and 6 genes.

reaction | equation | compartment | EC | gene rule | PMID
HMR_1532: (2E, 6E)-Farnesyl Diphosphate Synthase | Diphosphate + Trans,Trans,Cis-Geranylgeranyl Diphosphate <-> Farnesyl Diphosphate + Dimethylallyl Diphosphate | cytosol | 2.5.1.10 | GGPS1 or FDPS | 9741684, 9054372
HMR_7255: HMR 7255 | 20 H+ + Dehydrodolichol Diphosphate, Human Liver Homolog -> Dolichol Diphosphate, Human Liver Homolog | cytosol | - | - | -
HMR_7256: Dolichyl-Diphosphate Phosphohydrolase | H2O + 0.1 Dolichol Diphosphate, Human Liver Homolog -> H+ + Orthophosphate + 0.1 Dolichyl Phosphate | cytosol | 3.6.1.43 | DOLPP1 | -
HMR_7278: UDPglucose:Dolichyl-Phosphate Beta-D-Glucosyltransferase | 0.1 Dolichyl Phosphate + Uridine-5'-Diphosphate-Glucose -> 0.1 Dolichyl Beta-D-Glucosyl Phosphate, Human Liver Homolog + Uridine Diphosphate | endoplasmic reticulum | 2.4.1.117 | ALG5 | -
HMR_7328: HMR 7328 | Uridine-5'-Diphosphate-N-Acetyl-Alpha-D-Glucosamine + ((N-Acetyl-D-Glucosaminyl)5-(Alpha-D-Mannosyl)2-Beta-D-Mannosyl-Diacetylchitobiosyl)-L-Asparagine (Protein) -> H+ + Uridine Diphosphate + (GlcNAc)6 (Man)3 (Asn)1 | Golgi apparatus | 2.4.1.155 | MGAT5 | -
HMR_7329: Alpha-1, 6-Mannosyl-Glycoprotein 4-Beta-N-Acetylglucosaminyltransferase | Uridine-5'-Diphosphate-N-Acetyl-Alpha-D-Glucosamine + (GlcNAc)6 (Man)3 (Asn)1 -> H+ + Uridine Diphosphate + (GlcNAc)7 (Man)3 (Asn)1 | Golgi apparatus | 2.4.1.201 | MGAT4C | 10570912